Organism: Homo sapiens

## Associated metabolites
PC(P-16:0/20:4(8Z,11Z,14Z,17Z)); PC(P-16:0/20:5(5Z,8Z,11Z,14Z,17Z)); PC(P-16:0/22:0); PC(P-16:0/22:1(13Z)); PC(P-16:0/22:2(13Z,16Z)); PC(P-16:0/22:4(7Z,10Z,13Z,16Z)); PC(P-16:0/22:5(4Z,7Z,10Z,13Z,16Z)); PC(P-16:0/22:5(7Z,10Z,13Z,16Z,19Z)); PC(P-16:0/22:6(4Z,7Z,10Z,13Z,16Z,19Z)); PC(P-16:0/24:0); PC(P-16:0/24:1(15Z)); PC(P-16:0/P-16:0); PC(P-16:0/P-18:1(11Z)); PC(P-16:0/P-18:1(9Z)); PC(P-18:0/14:0); PC(P-18:0/14:1(9Z)); PC(P-18:0/15:0); PC(P-18:0/16:0); PC(P-18:0/16:1(9Z)); PC(P-18:0/18:0); PC(P-18:0/18:1(11Z)); PC(P-18:0/18:1(9Z)); PC(P-18:0/18:2(9Z,12Z)); PC(P-18:0/18:3(6Z,9Z,12Z)); PC(P-18:0/18:3(9Z,12Z,15Z)); PC(P-18:0/18:4(6Z,9Z,12Z,15Z)); PC(P-18:0/20:0); PC(P-18:0/20:1(11Z)); PC(P-18:0/20:2(11Z,14Z)); PC(P-18:0/20:3(5Z,8Z,11Z)); PC(P-18:0/20:3(8Z,11Z,14Z)); PC(P-18:0/20:4(5Z,8Z,11Z,14Z)); PC(P-18:0/20:4(8Z,11Z,14Z,17Z)); PC(P-18:0/20:5(5Z,8Z,11Z,14Z,17Z)); PC(P-18:0/22:0); PC(P-18:0/22:1(13Z)); PC(P-18:0/22:2(13Z,16Z)); PC(P-18:0/22:4(7Z,10Z,13Z,16Z)); PC(P-18:0/22:5(4Z,7Z,10Z,13Z,16Z)); PC(P-18:0/22:5(7Z,10Z,13Z,16Z,19Z)); PC(P-18:0/22:6(4Z,7Z,10Z,13Z,16Z,19Z)); PC(P-18:0/24:0); PC(P-18:0/24:1(15Z)); PC(P-18:0/P-18:1(11Z)); PC(P-18:0/P-18:1(9Z)); PC(P-18:1(11Z)/14:0); PC(P-18:1(11Z)/14:1(9Z)); PC(P-18:1(11Z)/15:0); PC(P-18:1(11Z)/16:0); PC(P-18:1(11Z)/16:1(9Z)); PC(P-18:1(11Z)/18:0); PC(P-18:1(11Z)/18:1(11Z)); PC(P-18:1(11Z)/18:1(9Z)); PC(P-18:1(11Z)/18:2(9Z,12Z)); PC(P-18:1(11Z)/18:3(6Z,9Z,12Z)); PC(P-18:1(11Z)/18:3(9Z,12Z,15Z)); PC(P-18:1(11Z)/18:4(6Z,9Z,12Z,15Z)); PC(P-18:1(11Z)/20:0); PC(P-18:1(11Z)/20:1(11Z)); PC(P-18:1(11Z)/20:2(11Z,14Z)); PC(P-18:1(11Z)/20:3(5Z,8Z,11Z)); PC(P-18:1(11Z)/20:3(8Z,11Z,14Z)); PC(P-18:1(11Z)/20:4(5Z,8Z,11Z,14Z)); PC(P-18:1(11Z)/20:4(8Z,11Z,14Z,17Z)); PC(P-18:1(11Z)/20:5(5Z,8Z,11Z,14Z,17Z)); PC(P-18:1(11Z)/22:0); PC(P-18:1(11Z)/22:1(13Z)); PC(P-18:1(11Z)/22:2(13Z,16Z)); PC(P-18:1(11Z)/22:4(7Z,10Z,13Z,16Z)); PC(P-18:1(11Z)/22:5(4Z,7Z,10Z,13Z,16Z)); PC(P-18:1(11Z)/22:5(7Z,10Z,13Z,16Z,19Z)); PC(P-18:1(11Z)/22:6(4Z,7Z,10Z,13Z,16Z,19Z)); PC(P-18:1(11Z)/24:0); PC(P-18:1(11Z)/24:1(15Z)); PC(P-18:1(11Z)/P-16:0); PC(P-18:1(11Z)/P-18:0); PC(P-18:1(11Z)/P-18:1(11Z)); PC(P-18:1(11Z)/P-18:1(9Z)); PC(P-18:1(9Z)/14:0); PC(P-18:1(9Z)/14:1(9Z)); PC(P-18:1(9Z)/15:0); PC(P-18:1(9Z)/16:0); PC(P-18:1(9Z)/16:1(9Z)); PC(P-18:1(9Z)/18:0); PC(P-18:1(9Z)/18:1(11Z)); PC(P-18:1(9Z)/18:1(9Z)); PC(P-18:1(9Z)/18:2(9Z,12Z)); PC(P-18:1(9Z)/18:3(6Z,9Z,12Z)); PC(P-18:1(9Z)/18:3(9Z,12Z,15Z)); PC(P-18:1(9Z)/18:4(6Z,9Z,12Z,15Z)); PC(P-18:1(9Z)/20:0); PC(P-18:1(9Z)/20:1(11Z)); PC(P-18:1(9Z)/20:2(11Z,14Z)); PC(P-18:1(9Z)/20:3(5Z,8Z,11Z)); PC(P-18:1(9Z)/20:3(8Z,11Z,14Z)); PC(P-18:1(9Z)/20:4(5Z,8Z,11Z,14Z)); PC(P-18:1(9Z)/20:4(8Z,11Z,14Z,17Z)); PC(P-18:1(9Z)/20:5(5Z,8Z,11Z,14Z,17Z)); PC(P-18:1(9Z)/22:0); PC(P-18:1(9Z)/22:1(13Z)); PC(P-18:1(9Z)/22:2(13Z,16Z)); PC(P-18:1(9Z)/22:4(7Z,10Z,13Z,16Z)); PC(P-18:1(9Z)/22:5(4Z,7Z,10Z,13Z,16Z)); PC(P-18:1(9Z)/22:5(7Z,10Z,13Z,16Z,19Z)); PC(P-18:1(9Z)/22:6(4Z,7Z,10Z,13Z,16Z,19Z)); PC(P-18:1(9Z)/24:0); PC(P-18:1(9Z)/24:1(15Z)); PC(P-18:1(9Z)/P-16:0); PC(P-18:1(9Z)/P-18:0); PC(P-18:1(9Z)/P-18:1(11Z)); PC(P-18:1(9Z)/P-18:1(9Z)); PE(P-16:0/14:0); PE(P-16:0/14:1(9Z)); PE(P-16:0/15:0); PE(P-16:0/16:0); PE(P-16:0/16:1(9Z)); PE(P-16:0/18:0); PEP-16:0/18:1(11Z)); PE(P-16:0/18:1(9Z)); PE(P-16:0/18:2(9Z,12Z)); PE(P-16:0/18:3(6Z,9Z,12Z)); PE(P-16:0/18:3(9Z,12Z,15Z)); PE(P-16:0/18:4(6Z,9Z,12Z,15Z)); PE(P-16:0/20:0); PE(P-16:0/20:1(11Z)); PE(P-16:0/20:2(11Z,14Z)); PE(P-16:0/20:3(5Z,8Z,11Z)); PE(P-16:0/20:3(8Z,11Z,14Z)); PE(P-16:0/20:4(5Z,8Z,11Z,14Z)); PE(P-16:0/20:4(8Z,11Z,14Z,17Z)); PE(P-16:0/20:5(5Z,8Z,11Z,14Z,17Z)); PE(P-16:0/22:0); PE(P-16:0/22:1(13Z)); PE(P-16:0/22:2(13Z,16Z)); PE(P-16:0/22:4(7Z,10Z,13Z,16Z)); PE(P-16:0/22:5(4Z,7Z,10Z,13Z,16Z)); PE(P-16:0/22:5(7Z,10Z,13Z,16Z,19Z)); PE(P-16:0/24:0); PE(P-16:0/24:1(15Z)); PE(P-18:0/14:0); PE(P-18:0/14:1(9Z)); PE(P-18:0/15:0); PE(P-18:0/16:0); PE(P-18:0/16:1(9Z)); PE(P-18:0/18:0); PE(P-18:0/18:1(11Z)); PE(P-18:0/18:1(9Z)); PE(P-18:0/18:2(9Z,12Z)); PE(P-18:0/18:3(6Z,9Z,12Z)); PE(P-18:0/18:3(9Z,12Z,15Z)); PE(P-18:0/18:4(6Z,9Z,12Z,15Z)); PE(P-18:0/20:0); PE(P-18:0/20:1(11Z)); PE(P-18:0/20:2(11Z,14Z)); PE(P-18:0/20:3(5Z,8Z,11Z)); PE(P-18:0/20:3(8Z,11Z,14Z)); PE(P-18:0/20:4(8Z,11Z,14Z,17Z)); PE(P-18:0/20:5(5Z,8Z,11Z,14Z,17Z)); PE(P-18:0/22:0); PE(P-18:0/22:1(13Z)); PE(P-18:0/22:2(13Z,16Z)); PE(P-18:0/22:4(7Z,10Z,13Z,16Z)); PE(P-18:0/22:5(4Z,7Z,10Z,13Z,16Z)); PE(P-18:0/22:5(7Z,10Z,13Z,16Z,19Z)); PE(P-18:0/22:6(4Z,7Z,10Z,13Z,16Z,19Z)); PE(P-18:0/24:0); PE(P-18:0/24:1(15Z)); PE(P-18:1(11Z)/14:0); PE(P-18:1(11Z)/14:1(9Z)); PE(P-18:1(11Z)/15:0); PE(P-18:1(11Z)/16:0); PE(P-18:1(11Z)/16:1(9Z)); PE(P-18:1(11Z)/18:0); PE(P-18:1(11Z)/18:1(11Z)); PE(P-18:1(11Z)/18:1(9Z)); PE(P-18:1(11Z)/18:2(9Z,12Z)); PE(P-18:1(11Z)/18:3(6Z,9Z,12Z)); PE(P-18:1(11Z)/18:3(9Z,12Z,15Z)); PE(P-18:1(11Z)/18:4(6Z,9Z,12Z,15Z)); PE(P-18:1(11Z)/20:0); PE(P-18:1(11Z)/20:1(11Z)); PE(P-18:1(11Z)/20:2(11Z,14Z)); PE(P-18:1(11Z)/20:3(5Z,8Z,11Z)); PE(P-18:1(11Z)/20:3(8Z,11Z,14Z)); PE(P-18:1(11Z)/20:4(5Z,8Z,11Z,14Z)); PE(P-18:1(11Z)/20:4(8Z,11Z,14Z,17Z)); PE(P-18:1(11Z)/20:5(5Z,8Z,11Z,14Z,17Z)); PE(P-18:1(11Z)/22:0); PE(P-18:1(11Z)/22:1(13Z)); PE(P-18:1(11Z)/22:2(13Z,16Z)); PE(P-18:1(11Z)/22:4(7Z,10Z,13Z,16Z)); PE(P-18:1(11Z)/22:5(4Z,7Z,10Z,13Z,16Z)); PE(P-18:1(11Z)/22:5(7Z,10Z,13Z,16Z,19Z)); PE(P-18:1(11Z)/22:6(4Z,7Z,10Z,13Z,16Z,19Z)); PE(P-18:1(11Z)/24:0); PE(P-18:1(11Z)/24:1(15Z)); PE(P-18:1(9Z)/14:0); PE(P-18:1(9Z)/14:1(9Z)); PE(P-18:1(9Z)/15:0); PE(P-18:1(9Z)/16:0); PE(P-18:1(9Z)/16:1(9Z)); PE(P-18:1(9Z)/18:0); PE(P-18:1(9Z)/18:1(11Z)); PE(P-18:1(9Z)/18:1(9Z)); PE(P-18:1(9Z)/18:2(9Z,12Z)); PE(P-18:1(9Z)/18:3(6Z,9Z,12Z)); PE(P-18:1(9Z)/18:3(9Z,12Z,15Z)); PE(P-18:1(9Z)/18:4(6Z,9Z,12Z,15Z)); PE(P-18:1(9Z)/20:0); PE(P-18:1(9Z)/20:1(11Z)); PE(P-18:1(9Z)/20:2(11Z,14Z)); PE(P-18:1(9Z)/20:3(5Z,8Z,11Z)); PE(P-18:1(9Z)/20:3(8Z,11Z,14Z)); PE(P-18:1(9Z)/20:4(5Z,8Z,11Z,14Z)); PE(P-18:1(9Z)/20:4(8Z,11Z,14Z,17Z)); PE(P-18:1(9Z)/20:5(5Z,8Z,11Z,14Z,17Z)); PE(P-18:1(9Z)/22:0); PE(P-18:1(9Z)/22:1(13Z)); PE(P-18:1(9Z)/22:2(13Z,16Z)); PE(P-18:1(9Z)/22:4(7Z,10Z,13Z,16Z)); PE(P-18:1(9Z)/22:5(4Z,7Z,10Z,13Z,16Z)); PE(P-18:1(9Z)/22:5(7Z,10Z,13Z,16Z,19Z)); PE(P-18:1(9Z)/22:6(4Z,7Z,10Z,13Z,16Z,19Z)); PE(P-18:1(9Z)/24:0); PE(P-18:1(9Z)/24:1(15Z)); Adenosine triphosphate; ADP; Phosphate; Water; LysoPE(P-16:0/0:0) (PMID 12486725); PE(O-16:0/18:1(9Z)) (PMID 12486725); PC(O-16:0/18:2(9Z,12Z)) (PMID 12486725); PE(P-18:0/20:4(5Z,8Z,11Z,14Z)) (PMID 12486725); PE(P-16:0/22:6(4Z,7Z,10Z,13Z,16Z,19Z)) (PMID 12486725); PC(18:1(9Z)e/2:0); PA(O-16:0/18:0); PA(P-16:0/18:2(9Z,12Z)); PA(O-20:4(5Z,8Z,11Z,14Z)/2:0); PC(O-14:0/16:0); PC(O-14:0/16:1(9Z)); PC(O-16:0/14:1(9Z)); PC(O-16:0/16:1(9Z)); PC(O-16:0/18:0); PC(O-16:0/20:0); PC(O-16:0/20:4(8Z,11Z,14Z,17Z)); PC(O-16:0/22:0); PC(O-16:0/22:6(4Z,7Z,10Z,13Z,16Z,19Z)); PC(O-16:1(9Z)/14:1(9Z)); PC(O-16:1(9Z)/16:1(9Z)); PC(O-16:1(9Z)/18:0); PC(O-16:1(9Z)/18:2(9Z,12Z)); PC(O-16:1(9Z)/20:0); PC(O-16:1(9Z)/20:4(8Z,11Z,14Z,17Z)); PC(O-16:1(9Z)/22:0); PC(O-18:0/18:0); PC(O-18:0/18:2(9Z,12Z)); PC(O-18:0/20:0); PC(O-18:0/20:4(8Z,11Z,14Z,17Z)); PC(O-18:0/22:0); PC(O-18:0/22:6(4Z,7Z,10Z,13Z,16Z,19Z)); PC(O-18:0/24:0); PC(O-18:1(11Z)/16:0); PC(O-18:1(11Z)/18:2(9Z,12Z)); PC(O-18:1(9Z)/16:0); PC(O-18:1(9Z)/18:0); PC(O-18:1(9Z)/18:1(11Z)); PC(O-18:1(9Z)/18:2(9Z,12Z)); PC(O-18:1(9Z)/20:0); PC(O-18:1(9Z)/20:1(11Z)); PC(O-18:1(9Z)/20:4(8Z,11Z,14Z,17Z)); PC(O-18:1(9Z)/22:0); PC(O-18:1(9Z)/24:0); PC(O-18:2(9Z,12Z)/18:2(9Z,12Z)); PC(O-18:2(9Z,12Z)/20:0); PC(O-18:2(9Z,12Z)/22:0); PC(O-18:2(9Z,12Z)/24:0); PC(O-20:0/18:3(6Z,9Z,12Z)); PC(O-20:0/18:3(9Z,12Z,15Z)); PC(O-20:0/20:0); PC(O-20:0/20:4(8Z,11Z,14Z,17Z)); PC(O-20:0/22:0); PC(O-20:1(11Z)/20:4(8Z,11Z,14Z,17Z)); PC(O-22:0/18:3(6Z,9Z,12Z)); PC(O-22:0/18:3(9Z,12Z,15Z)); PC(O-22:0/20:1(11Z)); PC(O-22:0/20:4(8Z,11Z,14Z,17Z)); PC(O-22:0/22:3(10Z,13Z,16Z)); PC(O-22:0/22:6(4Z,7Z,10Z,13Z,16Z,19Z)); PC(O-22:1(13Z)/20:4(8Z,11Z,14Z,17Z)); PC(O-22:1(13Z)/22:2(13Z,16Z)); PC(O-22:1(13Z)/22:3(10Z,13Z,16Z)); PC(O-22:2(13Z,16Z)/20:2(11Z,14Z)); PC(O-22:2(13Z,16Z)/22:2(13Z,16Z)); PC(O-22:2(13Z,16Z)/22:3(10Z,13Z,16Z)); PC(O-22:3(10Z,13Z,16Z)/22:3(10Z,13Z,16Z)); PC(O-24:0/18:3(6Z,9Z,12Z)); PC(O-24:0/18:3(9Z,12Z,15Z)); PC(O-24:0/20:4(8Z,11Z,14Z,17Z)); PC(14:0/18:1(12Z)-2OH(9,10)); PC(14:0/18:1(12Z)-O(9S,10R)); PC(14:0/18:1(9Z)-O(12,13)); PC(14:0/18:2(10E,12Z)+=O(9)); PC(14:0/18:2(9Z,11E)+=O(13)); PC(14:0/18:3(10,12,15)-OH(9)); PC(14:0/18:3(9,11,15)-OH(13)); PC(14:0/20:3(5Z,11Z,14Z)-O(8,9)); PC(14:0/20:3(5Z,8Z,11Z)-O(14R,15S)); PC(14:0/20:3(5Z,8Z,14Z)-O(11S,12R)); PC(14:0/20:3(6,8,11)-OH(5)); PC(14:0/20:3(8Z,11Z,14Z)-2OH(5,6)); PC(14:0/20:3(8Z,11Z,14Z)-O(5,6)); PC(14:0/20:4(5E,8Z,12Z,14Z)-OH(11R)); PC(14:0/20:4(5Z,7E,11Z,14Z)-OH(9)); PC(14:0/20:4(5Z,8Z,10E,14Z)-OH(12S)); PC(14:0/20:4(5Z,8Z,11Z,13E)+=O(15)); PC(14:0/20:4(5Z,8Z,11Z,13E)-OH(15S)); PC(14:0/20:4(5Z,8Z,11Z,14Z)-OH(16R)); PC(14:0/20:4(5Z,8Z,11Z,14Z)-OH(17)); PC(14:0/20:4(5Z,8Z,11Z,14Z)-OH(18R)); PC(14:0/20:4(5Z,8Z,11Z,14Z)-OH(19S)); PC(14:0/20:4(5Z,8Z,11Z,14Z)-OH(20)); PC(14:0/20:4(6E,8Z,11Z,13E)-2OH(5S,15S)); PC(14:0/20:4(6E,8Z,11Z,14Z)+=O(5)); PC(14:0/20:4(6E,8Z,11Z,14Z)-OH(5S)); PC(14:0/20:4(6Z,8E,10E,14Z)-2OH(5S,12R)); PC(14:0/20:4(7E,9E,11Z,13E)-3OH(5S,6R,15S)); PC(14:0/20:4(8Z,11Z,14Z,17Z)-2OH(5S,6R)); PC(14:0/20:5(5Z,8Z,10E,14Z,17Z)-OH(12)); PC(14:0/20:5(5Z,8Z,11Z,14Z,16E)-OH(18)); PC(14:0/20:5(5Z,8Z,11Z,14Z,16E)-OH(18R)); PC(14:0/20:5(6E,8Z,11Z,14Z,17Z)-OH(5)); PC(14:0/20:5(7Z,9Z,11E,13E,17Z)-3OH(5,6,15)); PC(14:0/22:5(4Z,7Z,10Z,13Z,19Z)-O(16,17)); PC(14:0/22:6(4Z,7Z,10Z,12E,16Z,19Z)-OH(14)); PC(14:0/22:6(4Z,7Z,10Z,13E,15E,19Z)-OH(17)); PC(14:0/22:6(4Z,7Z,11E,13Z,15E,19Z)-2OH(10S,17)); PC(14:0/22:6(4Z,8Z,10Z,13Z,16Z,19Z)-OH(7)); PC(14:0/22:6(5Z,7Z,10Z,13Z,16Z,19Z)-OH(4)); PC(14:0/22:6(5Z,8E,10Z,13Z,15E,19Z)-2OH(7S, 17S)); PC(14:0/5-iso PGF2VI); PC(14:0/6 keto-PGF1alpha); PC(14:0/LTE4); PC(14:0/PGD1); PC(14:0/PGD2); PC(14:0/PGE1); PC(14:0/PGE2); PC(14:0/PGF1alpha); PC(14:0/PGF2alpha); PC(14:0/PGJ2); PC(14:0/TXB2); PC(14:1(9Z)/18:1(12Z)-2OH(9,10)); PC(14:1(9Z)/18:1(12Z)-O(9S,10R)); PC(14:1(9Z)/18:1(9Z)-O(12,13)); PC(14:1(9Z)/18:2(10E,12Z)+=O(9)); PC(14:1(9Z)/18:2(9Z,11E)+=O(13)); PC(14:1(9Z)/18:3(10,12,15)-OH(9)); PC(14:1(9Z)/18:3(9,11,15)-OH(13)); PC(14:1(9Z)/20:3(5Z,11Z,14Z)-O(8,9)); PC(14:1(9Z)/20:3(5Z,8Z,11Z)-O(14R,15S)); PC(14:1(9Z)/20:3(5Z,8Z,14Z)-O(11S,12R)); PC(14:1(9Z)/20:3(6,8,11)-OH(5)); PC(14:1(9Z)/20:3(8Z,11Z,14Z)-2OH(5,6)); PC(14:1(9Z)/20:3(8Z,11Z,14Z)-O(5,6)); PC(14:1(9Z)/20:4(5E,8Z,12Z,14Z)-OH(11R)); PC(14:1(9Z)/20:4(5Z,7E,11Z,14Z)-OH(9)); PC(14:1(9Z)/20:4(5Z,8Z,10E,14Z)-OH(12S)); PC(14:1(9Z)/20:4(5Z,8Z,11Z,13E)+=O(15)); PC(14:1(9Z)/20:4(5Z,8Z,11Z,13E)-OH(15S)); PC(14:1(9Z)/20:4(5Z,8Z,11Z,14Z)-OH(16R)); PC(14:1(9Z)/20:4(5Z,8Z,11Z,14Z)-OH(17)); PC(14:1(9Z)/20:4(5Z,8Z,11Z,14Z)-OH(18R)); PC(14:1(9Z)/20:4(5Z,8Z,11Z,14Z)-OH(19S)); PC(14:1(9Z)/20:4(5Z,8Z,11Z,14Z)-OH(20)); PC(14:1(9Z)/20:4(6E,8Z,11Z,13E)-2OH(5S,15S)); PC(14:1(9Z)/20:4(6E,8Z,11Z,14Z)+=O(5)); PC(14:1(9Z)/20:4(6E,8Z,11Z,14Z)-OH(5S)); PC(14:1(9Z)/20:4(6Z,8E,10E,14Z)-2OH(5S,12R)); PC(14:1(9Z)/20:4(7E,9E,11Z,13E)-3OH(5S,6R,15S)); PC(14:1(9Z)/20:4(8Z,11Z,14Z,17Z)-2OH(5S,6R)); PC(14:1(9Z)/20:5(5Z,8Z,10E,14Z,17Z)-OH(12)); PC(14:1(9Z)/20:5(5Z,8Z,11Z,14Z,16E)-OH(18)); PC(14:1(9Z)/20:5(5Z,8Z,11Z,14Z,16E)-OH(18R)); PC(14:1(9Z)/20:5(6E,8Z,11Z,14Z,17Z)-OH(5)); PC(14:1(9Z)/20:5(7Z,9Z,11E,13E,17Z)-3OH(5,6,15)); PC(14:1(9Z)/22:5(4Z,7Z,10Z,13Z,19Z)-O(16,17)); PC(14:1(9Z)/22:6(4Z,7Z,10Z,12E,16Z,19Z)-OH(14)); PC(14:1(9Z)/22:6(4Z,7Z,10Z,13E,15E,19Z)-OH(17)); PC(14:1(9Z)/22:6(4Z,7Z,11E,13Z,15E,19Z)-2OH(10S,17)); PC(14:1(9Z)/22:6(4Z,8Z,10Z,13Z,16Z,19Z)-OH(7)); PC(14:1(9Z)/22:6(5Z,7Z,10Z,13Z,16Z,19Z)-OH(4)); PC(14:1(9Z)/22:6(5Z,8E,10Z,13Z,15E,19Z)-2OH(7S, 17S)); PC(14:1(9Z)/5-iso PGF2VI); PC(14:1(9Z)/6 keto-PGF1alpha); PC(14:1(9Z)/LTE4); PC(14:1(9Z)/PGD1); PC(14:1(9Z)/PGD2); PC(14:1(9Z)/PGE1); PC(14:1(9Z)/PGE2); PC(14:1(9Z)/PGF1alpha); PC(14:1(9Z)/PGF2alpha); PC(14:1(9Z)/PGJ2); PC(14:1(9Z)/TXB2); PC(15:0/18:1(12Z)-2OH(9,10)); PC(15:0/18:1(12Z)-O(9S,10R)); PC(15:0/18:1(9Z)-O(12,13)); PC(15:0/18:2(10E,12Z)+=O(9)); PC(15:0/18:2(9Z,11E)+=O(13)); PC(15:0/18:3(10,12,15)-OH(9)); PC(15:0/18:3(9,11,15)-OH(13)); PC(15:0/20:3(5Z,11Z,14Z)-O(8,9)); PC(15:0/20:3(5Z,8Z,11Z)-O(14R,15S)); PC(15:0/20:3(5Z,8Z,14Z)-O(11S,12R)); PC(15:0/20:3(6,8,11)-OH(5)); PC(15:0/20:3(8Z,11Z,14Z)-2OH(5,6)); PC(15:0/20:3(8Z,11Z,14Z)-O(5,6)); PC(15:0/20:4(5E,8Z,12Z,14Z)-OH(11R)); PC(15:0/20:4(5Z,7E,11Z,14Z)-OH(9)); PC(15:0/20:4(5Z,8Z,10E,14Z)-OH(12S)); PC(15:0/20:4(5Z,8Z,11Z,13E)+=O(15)); PC(15:0/20:4(5Z,8Z,11Z,13E)-OH(15S)); PC(15:0/20:4(5Z,8Z,11Z,14Z)-OH(16R)); PC(15:0/20:4(5Z,8Z,11Z,14Z)-OH(17)); PC(15:0/20:4(5Z,8Z,11Z,14Z)-OH(18R)); PC(15:0/20:4(5Z,8Z,11Z,14Z)-OH(19S)); PC(15:0/20:4(5Z,8Z,11Z,14Z)-OH(20)); PC(15:0/20:4(6E,8Z,11Z,13E)-2OH(5S,15S)); PC(15:0/20:4(6E,8Z,11Z,14Z)+=O(5)); PC(15:0/20:4(6E,8Z,11Z,14Z)-OH(5S)); PC(15:0/20:4(6Z,8E,10E,14Z)-2OH(5S,12R)); PC(15:0/20:4(7E,9E,11Z,13E)-3OH(5S,6R,15S)); PC(15:0/20:4(8Z,11Z,14Z,17Z)-2OH(5S,6R)); PC(15:0/20:5(5Z,8Z,10E,14Z,17Z)-OH(12)); PC(15:0/20:5(5Z,8Z,11Z,14Z,16E)-OH(18)); PC(15:0/20:5(5Z,8Z,11Z,14Z,16E)-OH(18R)); PC(15:0/20:5(6E,8Z,11Z,14Z,17Z)-OH(5)); PC(15:0/20:5(7Z,9Z,11E,13E,17Z)-3OH(5,6,15)); PC(15:0/22:5(4Z,7Z,10Z,13Z,19Z)-O(16,17)); PC(15:0/22:6(4Z,7Z,10Z,12E,16Z,19Z)-OH(14)); PC(15:0/22:6(4Z,7Z,10Z,13E,15E,19Z)-OH(17)); PC(15:0/22:6(4Z,7Z,11E,13Z,15E,19Z)-2OH(10S,17)); PC(15:0/22:6(4Z,8Z,10Z,13Z,16Z,19Z)-OH(7)); PC(15:0/22:6(5Z,7Z,10Z,13Z,16Z,19Z)-OH(4)); PC(15:0/22:6(5Z,8E,10Z,13Z,15E,19Z)-2OH(7S, 17S)); PC(15:0/5-iso PGF2VI); PC(15:0/6 keto-PGF1alpha); PC(15:0/LTE4); PC(15:0/PGD1); PC(15:0/PGD2); PC(15:0/PGE1); PC(15:0/PGE2); PC(15:0/PGF1alpha); PC(15:0/PGF2alpha); PC(15:0/PGJ2); PC(15:0/TXB2); PC(16:0/18:1(12Z)-2OH(9,10)); PC(16:0/18:1(12Z)-O(9S,10R)); PC(16:0/18:1(9Z)-O(12,13)); PC(16:0/18:2(10E,12Z)+=O(9)); PC(16:0/18:2(9Z,11E)+=O(13)); PC(16:0/18:3(10,12,15)-OH(9)); PC(16:0/18:3(9,11,15)-OH(13)); PC(16:0/19:0); PC(16:0/20:3(5Z,11Z,14Z)-O(8,9)); PC(16:0/20:3(5Z,8Z,11Z)-O(14R,15S)); PC(16:0/20:3(5Z,8Z,14Z)-O(11S,12R)); PC(16:0/20:3(6,8,11)-OH(5)); PC(16:0/20:3(8Z,11Z,14Z)-2OH(5,6)); PC(16:0/20:3(8Z,11Z,14Z)-O(5,6)); PC(16:0/20:4(5E,8Z,12Z,14Z)-OH(11R)); PC(16:0/20:4(5Z,7E,11Z,14Z)-OH(9)); PC(16:0/20:4(5Z,8Z,10E,14Z)-OH(12S)); PC(16:0/20:4(5Z,8Z,11Z,13E)+=O(15)); PC(16:0/20:4(5Z,8Z,11Z,13E)-OH(15S)); PC(16:0/20:4(5Z,8Z,11Z,14Z)-OH(16R)); PC(16:0/20:4(5Z,8Z,11Z,14Z)-OH(17)); PC(16:0/20:4(5Z,8Z,11Z,14Z)-OH(18R)); PC(16:0/20:4(5Z,8Z,11Z,14Z)-OH(19S)); PC(16:0/20:4(5Z,8Z,11Z,14Z)-OH(20)); PC(16:0/20:4(6E,8Z,11Z,13E)-2OH(5S,15S)); PC(16:0/20:4(6E,8Z,11Z,14Z)+=O(5)); PC(16:0/20:4(6E,8Z,11Z,14Z)-OH(5S)); PC(16:0/20:4(6Z,8E,10E,14Z)-2OH(5S,12R)); PC(16:0/20:4(7E,9E,11Z,13E)-3OH(5S,6R,15S)); PC(16:0/20:4(8Z,11Z,14Z,17Z)-2OH(5S,6R)); PC(16:0/20:5(5Z,8Z,10E,14Z,17Z)-OH(12)); PC(16:0/20:5(5Z,8Z,11Z,14Z,16E)-OH(18)); PC(16:0/20:5(5Z,8Z,11Z,14Z,16E)-OH(18R)); PC(16:0/20:5(6E,8Z,11Z,14Z,17Z)-OH(5)); PC(16:0/20:5(7Z,9Z,11E,13E,17Z)-3OH(5,6,15)); PC(16:0/22:5(4Z,7Z,10Z,13Z,19Z)-O(16,17)); PC(16:0/22:6(4Z,7Z,10Z,12E,16Z,19Z)-OH(14)); PC(16:0/22:6(4Z,7Z,10Z,13E,15E,19Z)-OH(17)); PC(16:0/22:6(4Z,7Z,11E,13Z,15E,19Z)-2OH(10S,17)); PC(16:0/22:6(4Z,8Z,10Z,13Z,16Z,19Z)-OH(7)); PC(16:0/22:6(5Z,7Z,10Z,13Z,16Z,19Z)-OH(4)); PC(16:0/22:6(5Z,8E,10Z,13Z,15E,19Z)-2OH(7S, 17S)); PC(16:0/5-iso PGF2VI); PC(16:0/6 keto-PGF1alpha); PC(16:0/LTE4); PC(16:0/PGD1); PC(16:0/PGD2); PC(16:0/PGE1); PC(16:0/PGE2); PC(16:0/PGF1alpha); PC(16:0/PGF2alpha); PC(16:0/PGJ2); PC(16:0/TXB2); PC(16:0p/22:6); PC(16:1(9E)/0:0); PC(16:1(9Z)/17:0); PC(16:1(9Z)/18:1(12Z)-2OH(9,10)); PC(16:1(9Z)/18:1(12Z)-O(9S,10R)); PC(16:1(9Z)/18:1(9Z)-O(12,13)); PC(16:1(9Z)/18:2(10E,12Z)+=O(9)); PC(16:1(9Z)/18:2(9Z,11E)+=O(13)); PC(16:1(9Z)/18:3(10,12,15)-OH(9)); PC(16:1(9Z)/18:3(9,11,15)-OH(13)); PC(16:1(9Z)/20:3(5Z,11Z,14Z)-O(8,9)); PC(16:1(9Z)/20:3(5Z,8Z,11Z)-O(14R,15S)); PC(16:1(9Z)/20:3(5Z,8Z,14Z)-O(11S,12R)); PC(16:1(9Z)/20:3(6,8,11)-OH(5)); PC(16:1(9Z)/20:3(8Z,11Z,14Z)-2OH(5,6)); PC(16:1(9Z)/20:3(8Z,11Z,14Z)-O(5,6)); PC(16:1(9Z)/20:4(5E,8Z,12Z,14Z)-OH(11R)); PC(16:1(9Z)/20:4(5Z,7E,11Z,14Z)-OH(9)); PC(16:1(9Z)/20:4(5Z,8Z,10E,14Z)-OH(12S)); PC(16:1(9Z)/20:4(5Z,8Z,11Z,13E)+=O(15)); PC(16:1(9Z)/20:4(5Z,8Z,11Z,13E)-OH(15S)); PC(16:1(9Z)/20:4(5Z,8Z,11Z,14Z)-OH(16R)); PC(16:1(9Z)/20:4(5Z,8Z,11Z,14Z)-OH(17)); PC(16:1(9Z)/20:4(5Z,8Z,11Z,14Z)-OH(18R)); PC(16:1(9Z)/20:4(5Z,8Z,11Z,14Z)-OH(19S)); PC(16:1(9Z)/20:4(5Z,8Z,11Z,14Z)-OH(20)); PC(16:1(9Z)/20:4(6E,8Z,11Z,13E)-2OH(5S,15S)); PC(16:1(9Z)/20:4(6E,8Z,11Z,14Z)+=O(5)); PC(16:1(9Z)/20:4(6E,8Z,11Z,14Z)-OH(5S)); PC(16:1(9Z)/20:4(6Z,8E,10E,14Z)-2OH(5S,12R)); PC(16:1(9Z)/20:4(7E,9E,11Z,13E)-3OH(5S,6R,15S)); PC(16:1(9Z)/20:4(8Z,11Z,14Z,17Z)-2OH(5S,6R)); PC(16:1(9Z)/20:5(5Z,8Z,10E,14Z,17Z)-OH(12)); PC(16:1(9Z)/20:5(5Z,8Z,11Z,14Z,16E)-OH(18)); PC(16:1(9Z)/20:5(5Z,8Z,11Z,14Z,16E)-OH(18R)); PC(16:1(9Z)/20:5(6E,8Z,11Z,14Z,17Z)-OH(5)); PC(16:1(9Z)/20:5(7Z,9Z,11E,13E,17Z)-3OH(5,6,15)); PC(16:1(9Z)/22:5(4Z,7Z,10Z,13Z,19Z)-O(16,17)); PC(16:1(9Z)/22:6(4Z,7Z,10Z,12E,16Z,19Z)-OH(14)); PC(16:1(9Z)/22:6(4Z,7Z,10Z,13E,15E,19Z)-OH(17)); PC(16:1(9Z)/22:6(4Z,7Z,11E,13Z,15E,19Z)-2OH(10S,17)); PC(16:1(9Z)/22:6(4Z,8Z,10Z,13Z,16Z,19Z)-OH(7)); PC(16:1(9Z)/22:6(5Z,7Z,10Z,13Z,16Z,19Z)-OH(4)); PC(16:1(9Z)/22:6(5Z,8E,10Z,13Z,15E,19Z)-2OH(7S, 17S)); PC(16:1(9Z)/5-iso PGF2VI); PC(16:1(9Z)/6 keto-PGF1alpha); PC(16:1(9Z)/LTE4); PC(16:1(9Z)/PGD1); PC(16:1(9Z)/PGD2); PC(16:1(9Z)/PGE1); PC(16:1(9Z)/PGE2); PC(16:1(9Z)/PGF1alpha); PC(16:1(9Z)/PGF2alpha); PC(16:1(9Z)/PGJ2); PC(16:1(9Z)/TXB2); PC(17:0/18:1(12Z)-2OH(9,10)); PC(17:0/18:1(12Z)-O(9S,10R)); PC(17:0/18:1(9Z)-O(12,13)); PC(17:0/18:2(10E,12Z)+=O(9)); PC(17:0/18:2(9Z,11E)+=O(13)); PC(17:0/18:3(10,12,15)-OH(9)); PC(17:0/18:3(9,11,15)-OH(13)); PC(17:0/20:3(5Z,11Z,14Z)-O(8,9)); PC(17:0/20:3(5Z,8Z,11Z)-O(14R,15S)); PC(17:0/20:3(5Z,8Z,14Z)-O(11S,12R)); PC(17:0/20:3(6,8,11)-OH(5)); PC(17:0/20:3(8Z,11Z,14Z)-2OH(5,6)); PC(17:0/20:3(8Z,11Z,14Z)-O(5,6)); PC(17:0/20:4(5E,8Z,12Z,14Z)-OH(11R)); PC(17:0/20:4(5Z,7E,11Z,14Z)-OH(9)); PC(17:0/20:4(5Z,8Z,10E,14Z)-OH(12S)); PC(17:0/20:4(5Z,8Z,11Z,13E)+=O(15)); PC(17:0/20:4(5Z,8Z,11Z,13E)-OH(15S)); PC(17:0/20:4(5Z,8Z,11Z,14Z)-OH(16R)); PC(17:0/20:4(5Z,8Z,11Z,14Z)-OH(17)); PC(17:0/20:4(5Z,8Z,11Z,14Z)-OH(18R)); PC(17:0/20:4(5Z,8Z,11Z,14Z)-OH(19S)); PC(17:0/20:4(5Z,8Z,11Z,14Z)-OH(20)); PC(17:0/20:4(6E,8Z,11Z,13E)-2OH(5S,15S)); PC(17:0/20:4(6E,8Z,11Z,14Z)+=O(5)); PC(17:0/20:4(6E,8Z,11Z,14Z)-OH(5S)); PC(17:0/20:4(6Z,8E,10E,14Z)-2OH(5S,12R)); PC(17:0/20:4(7E,9E,11Z,13E)-3OH(5S,6R,15S)); PC(17:0/20:4(8Z,11Z,14Z,17Z)-2OH(5S,6R)); PC(17:0/20:5(5Z,8Z,10E,14Z,17Z)-OH(12)); PC(17:0/20:5(5Z,8Z,11Z,14Z,16E)-OH(18)); PC(17:0/20:5(5Z,8Z,11Z,14Z,16E)-OH(18R)); PC(17:0/20:5(6E,8Z,11Z,14Z,17Z)-OH(5)); PC(17:0/20:5(7Z,9Z,11E,13E,17Z)-3OH(5,6,15)); PC(17:0/22:5(4Z,7Z,10Z,13Z,19Z)-O(16,17)); PC(17:0/22:6(4Z,7Z,10Z,12E,16Z,19Z)-OH(14)); PC(17:0/22:6(4Z,7Z,10Z,13E,15E,19Z)-OH(17)); PC(17:0/22:6(4Z,7Z,10Z,13Z,16Z,19Z)); PC(17:0/22:6(4Z,7Z,11E,13Z,15E,19Z)-2OH(10S,17)); PC(17:0/22:6(4Z,8Z,10Z,13Z,16Z,19Z)-OH(7)); PC(17:0/22:6(5Z,7Z,10Z,13Z,16Z,19Z)-OH(4)); PC(17:0/22:6(5Z,8E,10Z,13Z,15E,19Z)-2OH(7S, 17S)); PC(17:0/5-iso PGF2VI); PC(17:0/6 keto-PGF1alpha); PC(17:0/LTE4); PC(17:0/PGD1); PC(17:0/PGD2); PC(17:0/PGE1); PC(17:0/PGE2); PC(17:0/PGF1alpha); PC(17:0/PGF2alpha); PC(17:0/PGJ2); PC(17:0/TXB2); PC(17:2(9Z,12Z)/0:0); PC(17:2(9Z,12Z)/22:4(7Z,10Z,13Z,16Z)); PC(18:0/18:1(12Z)-2OH(9,10)); PC(18:0/18:1(12Z)-O(9S,10R)); PC(18:0/18:1(9Z)-O(12,13)); PC(18:0/18:2(10E,12Z)+=O(9)); PC(18:0/18:2(9Z,11E)+=O(13)); PC(18:0/18:3(10,12,15)-OH(9)); PC(18:0/18:3(9,11,15)-OH(13)); PC(18:0/20:3(5Z,11Z,14Z)-O(8,9)); PC(18:0/20:3(5Z,8Z,11Z)-O(14R,15S)); PC(18:0/20:3(5Z,8Z,14Z)-O(11S,12R)); PC(18:0/20:3(6,8,11)-OH(5)); PC(18:0/20:3(8Z,11Z,14Z)-2OH(5,6)); PC(18:0/20:3(8Z,11Z,14Z)-O(5,6)); PC(18:0/20:4(5E,8Z,12Z,14Z)-OH(11R)); PC(18:0/20:4(5Z,7E,11Z,14Z)-OH(9)); PC(18:0/20:4(5Z,8Z,10E,14Z)-OH(12S)); PC(18:0/20:4(5Z,8Z,11Z,13E)+=O(15)); PC(18:0/20:4(5Z,8Z,11Z,13E)-OH(15S)); PC(18:0/20:4(5Z,8Z,11Z,14Z)-OH(16R)); PC(18:0/20:4(5Z,8Z,11Z,14Z)-OH(17)); PC(18:0/20:4(5Z,8Z,11Z,14Z)-OH(18R)); PC(18:0/20:4(5Z,8Z,11Z,14Z)-OH(19S)); PC(18:0/20:4(5Z,8Z,11Z,14Z)-OH(20)); PC(18:0/20:4(6E,8Z,11Z,13E)-2OH(5S,15S)); PC(18:0/20:4(6E,8Z,11Z,14Z)+=O(5)); PC(18:0/20:4(6E,8Z,11Z,14Z)-OH(5S)); PC(18:0/20:4(6Z,8E,10E,14Z)-2OH(5S,12R)); PC(18:0/20:4(7E,9E,11Z,13E)-3OH(5S,6R,15S)); PC(18:0/20:4(8Z,11Z,14Z,17Z)-2OH(5S,6R)); PC(18:0/20:5(5Z,8Z,10E,14Z,17Z)-OH(12)); PC(18:0/20:5(5Z,8Z,11Z,14Z,16E)-OH(18)); PC(18:0/20:5(5Z,8Z,11Z,14Z,16E)-OH(18R)); PC(18:0/20:5(6E,8Z,11Z,14Z,17Z)-OH(5)); PC(18:0/20:5(7Z,9Z,11E,13E,17Z)-3OH(5,6,15)); PC(18:0/22:5(4Z,7Z,10Z,13Z,19Z)-O(16,17)); PC(18:0/22:6(4Z,7Z,10Z,12E,16Z,19Z)-OH(14)); PC(18:0/22:6(4Z,7Z,10Z,13E,15E,19Z)-OH(17)); PC(18:0/22:6(4Z,7Z,11E,13Z,15E,19Z)-2OH(10S,17)); PC(18:0/22:6(4Z,8Z,10Z,13Z,16Z,19Z)-OH(7)); PC(18:0/22:6(5Z,7Z,10Z,13Z,16Z,19Z)-OH(4)); PC(18:0/22:6(5Z,8E,10Z,13Z,15E,19Z)-2OH(7S, 17S)); PC(18:0/5-iso PGF2VI); PC(18:0/6 keto-PGF1alpha); PC(18:0/LTE4); PC(18:0/PGD1); PC(18:0/PGD2); PC(18:0/PGE1); PC(18:0/PGE2); PC(18:0/PGF1alpha); PC(18:0/PGF2alpha); PC(18:0/PGJ2); PC(18:0/TXB2); PC(18:1(11Z)/18:1(12Z)-2OH(9,10)); PC(18:1(11Z)/18:1(12Z)-O(9S,10R)); PC(18:1(11Z)/18:1(9Z)-O(12,13)); PC(18:1(11Z)/18:2(10E,12Z)+=O(9)); PC(18:1(11Z)/18:2(9Z,11E)+=O(13)); PC(18:1(11Z)/18:3(10,12,15)-OH(9)); PC(18:1(11Z)/18:3(9,11,15)-OH(13)); PC(18:1(11Z)/20:3(5Z,11Z,14Z)-O(8,9)); PC(18:1(11Z)/20:3(5Z,8Z,11Z)-O(14R,15S)); PC(18:1(11Z)/20:3(5Z,8Z,14Z)-O(11S,12R)); PC(18:1(11Z)/20:3(6,8,11)-OH(5)); PC(18:1(11Z)/20:3(8Z,11Z,14Z)-2OH(5,6)); PC(18:1(11Z)/20:3(8Z,11Z,14Z)-O(5,6)); PC(18:1(11Z)/20:4(5E,8Z,12Z,14Z)-OH(11R)); PC(18:1(11Z)/20:4(5Z,7E,11Z,14Z)-OH(9)); PC(18:1(11Z)/20:4(5Z,8Z,10E,14Z)-OH(12S)); PC(18:1(11Z)/20:4(5Z,8Z,11Z,13E)+=O(15)); PC(18:1(11Z)/20:4(5Z,8Z,11Z,13E)-OH(15S)); PC(18:1(11Z)/20:4(5Z,8Z,11Z,14Z)-OH(16R)); PC(18:1(11Z)/20:4(5Z,8Z,11Z,14Z)-OH(17)); PC(18:1(11Z)/20:4(5Z,8Z,11Z,14Z)-OH(18R)); PC(18:1(11Z)/20:4(5Z,8Z,11Z,14Z)-OH(19S)); PC(18:1(11Z)/20:4(5Z,8Z,11Z,14Z)-OH(20)); PC(18:1(11Z)/20:4(6E,8Z,11Z,13E)-2OH(5S,15S)); PC(18:1(11Z)/20:4(6E,8Z,11Z,14Z)+=O(5)); PC(18:1(11Z)/20:4(6E,8Z,11Z,14Z)-OH(5S)); PC(18:1(11Z)/20:4(6Z,8E,10E,14Z)-2OH(5S,12R)); PC(18:1(11Z)/20:4(7E,9E,11Z,13E)-3OH(5S,6R,15S)); PC(18:1(11Z)/20:4(8Z,11Z,14Z,17Z)-2OH(5S,6R)); PC(18:1(11Z)/20:5(5Z,8Z,10E,14Z,17Z)-OH(12)); PC(18:1(11Z)/20:5(5Z,8Z,11Z,14Z,16E)-OH(18)); PC(18:1(11Z)/20:5(5Z,8Z,11Z,14Z,16E)-OH(18R)); PC(18:1(11Z)/20:5(6E,8Z,11Z,14Z,17Z)-OH(5)); PC(18:1(11Z)/20:5(7Z,9Z,11E,13E,17Z)-3OH(5,6,15)); PC(18:1(11Z)/22:5(4Z,7Z,10Z,13Z,19Z)-O(16,17)); PC(18:1(11Z)/22:6(4Z,7Z,10Z,12E,16Z,19Z)-OH(14)); PC(18:1(11Z)/22:6(4Z,7Z,10Z,13E,15E,19Z)-OH(17)); PC(18:1(11Z)/22:6(4Z,7Z,11E,13Z,15E,19Z)-2OH(10S,17)); PC(18:1(11Z)/22:6(4Z,8Z,10Z,13Z,16Z,19Z)-OH(7)); PC(18:1(11Z)/22:6(5Z,7Z,10Z,13Z,16Z,19Z)-OH(4)); PC(18:1(11Z)/22:6(5Z,8E,10Z,13Z,15E,19Z)-2OH(7S, 17S)); PC(18:1(11Z)/5-iso PGF2VI); PC(18:1(11Z)/6 keto-PGF1alpha); PC(18:1(11Z)/LTE4); PC(18:1(11Z)/PGD1); PC(18:1(11Z)/PGD2); PC(18:1(11Z)/PGE1); PC(18:1(11Z)/PGE2); PC(18:1(11Z)/PGF1alpha); PC(18:1(11Z)/PGF2alpha); PC(18:1(11Z)/PGJ2)

Protein: Probable phospholipid-transporting ATPase IM (gene ATP8B4, UniProt Q8TF62, HMDBP01463, locus 15q21.2); also called ATPase class I type 8B member 4 (part 4 of 22)